Heme synthesis in Escherichia coli O26 H11 str CVM10030
Subsystem of AGORA2 Escherichia coli O26 H11 str CVM10030, a genome-scale metabolic model of Escherichia coli O26 H11 str CVM10030, version 2.01. It holds 9 reactions and 8 genes.

reaction | equation | compartment | EC | gene rule | PMID
Ferrochelatase, Cytosol | Fe2+ + Protoporphyrin → 2 proton + Protoheme | cytosol | - | BC46_RS08280 | -
Heme O synthase | Farnesyl diphosphate + Water + Protoheme → Heme O + Diphosphate | cytosol | 2.5.1.- | BC46_RS21690 | -
glutamate-1-semialdehyde aminotransferase | L-Glutamate 1-semialdehyde ⇌ 5-Amino-4-oxopentanoate | cytosol | 5.4.3.8 | BC46_RS22350 | -
Porphobilinogen Synthase | 2 5-Amino-4-oxopentanoate → 2 Water + proton + Porphobilinogen | cytosol | 4.2.1.24 | BC46_RS07270 | -
Hydroxymethylbilane Synthase | Water + 4 Porphobilinogen → Hydroxymethylbilane + 4 Ammonium | cytosol | 2.5.1.61, 4.3.1.8 | BC46_RS21145 | -
Uroporphyrinogen-Iii Synthase | Hydroxymethylbilane → Water + Uroporphyrinogen III | cytosol | 4.2.1.75 | BC46_RS21150 | -
Uroporphyrinogen Decarboxylase (Uroporphyrinogen Iii) | 4 proton + Uroporphyrinogen III → 4 Carbon dioxide + Coproporphyrinogen III | cytosol | 4.1.1.37 | BC46_RS06620 | -
Coproporphyrinogen Oxidase (O2 Required) | Coproporphyrinogen III + 2 proton + O2 → 2 Carbon dioxide + 2 Water + Protoporphyrinogen IX | cytosol | 1.3.3.3 | BC46_RS23900 | -
uroporphyrinogen decarboxylase (uroporphyrinogen I) | UroporphyrinogenI + 4 proton → 4 Carbon dioxide + Coproporphyrinogen I | cytosol | 4.1.1.37 | BC46_RS06620 | -